Folate metabolism in Escherichia fergusonii ECD227
Subsystem of AGORA2 Escherichia fergusonii ECD227, a genome-scale metabolic model of Escherichia fergusonii ECD227, version 2.01. It holds 24 reactions and 21 genes.

1. 4-amino-4-deoxychorismate synthase, EC 2.6.1.85
   chorismate + L-glutamine => 4-amino-4-deoxychorismate + L-glutamate  (cytosol)
   Genes: 981367.3.1243_22.peg or 981367.3.3289_21.peg

2. 4-aminobenzoate synthase, EC 4.1.3.38
   4-amino-4-deoxychorismate => 4-Aminobenzoate + proton + Pyruvate  (cytosol)
   Genes: 981367.3.1850.peg

3. dihydropteroate synthase, EC 2.5.1.15
   2-Amino-4-hydroxy-6-hydroxymethyl-7,8-dihydropteridine + 4-Aminobenzoate => Dihydropteroate + Water  (cytosol)
   Genes: ECD227_RS06810

4. dihydrofolate synthase, EC 6.3.2.12
   ATP + Dihydropteroate + L-glutamate => ADP + 7,8-Dihydrofolate + proton + hydrogenphosphate  (cytosol)
   Genes: 981367.3.824_11_19.peg

5. dihydrofolate reductase, EC 1.5.1.3
   7,8-Dihydrofolate + Nicotinamide adenine dinucleotide phosphate <=> Folate + Nicotinamide adenine dinucleotide phosphate - reduced  (cytosol)
   Genes: ECD227_RS14370 or (ECD227_RS20330 or ECD227_RS24115)

6. Dihydrofolate Reductase, EC 1.5.1.3
   7,8-Dihydrofolate + proton + Nicotinamide adenine dinucleotide phosphate - reduced <=> Nicotinamide adenine dinucleotide phosphate + 5,6,7,8-Tetrahydrofolate  (cytosol)
   Genes: 981367.3.93_12.peg or 981367.3.94_12.peg

7. TetrahydrofolateL-glutamate gamma-ligase (ADP-forming), EC 6.3.2.17
   ATP + L-glutamate + 5,6,7,8-Tetrahydrofolate => ADP + proton + hydrogenphosphate + Tetrahydrofolyl-[Glu](2)  (cytosol)
   Genes: 981367.3.824_11_19.peg

8. dihydropteroate synthase, EC 2.5.1.15
   2-Amino-4-hydroxy-6-hydroxymethyl-7,8-dihydropteridine diphosphate + 4-Aminobenzoate => Dihydropteroate + Diphosphate  (cytosol)
   Genes: 981367.3.3127.peg

9. Folylpolyglutamate Synthetase (10Fthf), EC 6.3.2.17
   10-Formyltetrahydrofolate + ATP + 4 L-glutamate => 10-formyltetrahydrofolate-[Glu](5) + ADP + 3 Water + proton + hydrogenphosphate  (cytosol)
   Genes: ECD227_RS17065 and ECD227_RS17065

10. alkaline phosphatase (Dihydroneopterin), EC 3.1.3.1
   7,8-dihydroneopterin 3-triphosphate(4-) + 3 Water => Dihydroneopterin + 2 proton + 3 hydrogenphosphate  (cytosol)
   Genes: ECD227_RS08895

11. dihydroneopterin aldolase, EC 4.1.2.25
   Dihydroneopterin => 2-Amino-4-hydroxy-6-hydroxymethyl-7,8-dihydropteridine + glycolaldehyde  (cytosol)
   Genes: 981367.3.2969_7.peg

12. 2-amino-4-hydroxy-6-hydroxymethyldihydropteridine diphosphokinase, EC 2.7.6.3
   2-Amino-4-hydroxy-6-hydroxymethyl-7,8-dihydropteridine + ATP => 2-Amino-4-hydroxy-6-hydroxymethyl-7,8-dihydropteridine diphosphate + AMP + proton  (cytosol)
   Genes: 981367.3.208.peg

13. Meso-diaminopimelate D-dehydrogenase, EC 1.4.1.16
   meso-2,6-Diaminoheptanedioate + Water + Nicotinamide adenine dinucleotide phosphate <=> proton + L-2-Amino-6-oxopimelate + Nicotinamide adenine dinucleotide phosphate - reduced + Ammonium  (cytosol)
   Genes: 981367.3.2754.peg

14. Dihydroneopterin triphosphate pyrophosphatase, EC 3.6.1.-
   7,8-dihydroneopterin 3-triphosphate(4-) + Water => Dihydroneopterin monophosphate + proton + Diphosphate  (cytosol)

15. Dihydroneopterin monophosphate dephosphorylase, EC 3.6.1.-
   Dihydroneopterin monophosphate + Water => Dihydroneopterin + hydrogenphosphate  (cytosol)

16. 5-Formethyltetrahydrofolate Cyclo-Ligase, EC 6.3.3.2
   5-formyltetrahydrofolate(2-) + ATP => ADP + 5,10-Methenyltetrahydrofolate + hydrogenphosphate  (cytosol)
   Genes: ECD227_RS08205

17. Methenyltetrahydrofolate Cyclohydrolase, EC 3.5.4.9
   Water + 5,10-Methenyltetrahydrofolate <=> 10-Formyltetrahydrofolate + proton  (cytosol)
   Genes: ECD227_RS18120 and ECD227_RS18120

18. formyltetrahydrofolate deformylase, EC 3.5.1.10
   10-Formyltetrahydrofolate + Water => Formate + proton + 5,6,7,8-Tetrahydrofolate  (cytosol)
   Genes: ECD227_RS12990

19. Methylenetetrahydrofolate Dehydrogenase (NADP), EC 1.5.1.5
   5,10-Methylenetetrahydrofolate + Nicotinamide adenine dinucleotide phosphate <=> 5,10-Methenyltetrahydrofolate + Nicotinamide adenine dinucleotide phosphate - reduced  (cytosol)
   Genes: ECD227_RS18120 and ECD227_RS18120

20. methylenetetrahydrofolate reductase NADPH2, EC 1.5.1.20
   5-Methyltetrahydrofolate + Nicotinamide adenine dinucleotide phosphate <=> 2 proton + 5,10-Methylenetetrahydrofolate + Nicotinamide adenine dinucleotide phosphate - reduced  (cytosol)
   Genes: ECD227_RS04070

21. GTP 7, 8-8, 9-Dihydrolase, EC 3.5.4.16
   GTP + Water => Formamidopyrimidine nucleoside triphosphate  (cytosol)
   Genes: ECD227_RS10695

22. Formamidopyrimidine Nucleoside Triphosphate 7, 8-8, 9-Dihydrolase, EC 3.5.4.16
   Formamidopyrimidine nucleoside triphosphate + Water => 2,5-Diaminopyrimidine nucleoside triphosphate + Formate + proton  (cytosol)
   Genes: ECD227_RS10695

23. GTP 7, 8-8, 9-Dihydrolase, EC 3.5.4.16
   2,5-Diaminopyrimidine nucleoside triphosphate => 2,5-Diamino-6-(5-triphosphoryl-3,4-trihydroxy-2-oxopentyl)- amino-4-oxopyrimidine  (cytosol)
   Genes: ECD227_RS10695

24. 2-Amino-4-Hydroxy-6- (Erythro-1, 2, 3-Trihydroxypropyl) Dihydropteridine Triphosphate 7, 8-8, 9-Dihydrolase, EC 3.5.4.16
   7,8-dihydroneopterin 3-triphosphate(4-) + Water => 2,5-Diamino-6-(5-triphosphoryl-3,4-trihydroxy-2-oxopentyl)- amino-4-oxopyrimidine  (cytosol)
   Genes: ECD227_RS10695